Transport in Clostridium acetobutylicum ATCC 824
Subsystem of iCac802 (biosustain/CO2_fixation_models), a genome-scale metabolic model of Clostridium acetobutylicum ATCC 824. It holds 142 reactions and 156 genes.
The model file names no subsystems; reactions are grouped by the subsystem or pathway that their identifiers have in BiGG, VMH, KEGG or MetaCyc, so a group may be only a fragment of its pathway.

1. h[e] + k[e] + cd2 <==> h + k + cd2[e]
   H+ [extracellular] + K+ [extracellular] + Cd2+ [cytoplasm] <=> H+ [cytoplasm] + K+ [cytoplasm] + Cd2+ [extracellular]
   Genes: CAC0087 or CAC2540

2. h2o + atp + gln-L[e] --> adp + pi + gln-L + (1) h
   H2O [cytoplasm] + ATP [cytoplasm] + L-Glutamine [extracellular] => H+ [cytoplasm] + Phosphate [cytoplasm] + ADP [cytoplasm] + L-Glutamine [cytoplasm]
   Genes: CAC0111 and CAC0112 and CAC0377 and CAC0378 and CAC0380 and CAC3618 and CAC3619 and CAC3620

3. pep + mnl[e] <==> pyr + mnl1p
   Phosphoenolpyruvate [cytoplasm] + D-Mannitol [extracellular] <=> Pyruvate [cytoplasm] + D-mannitol-1-phosphate [cytoplasm]
   Genes: CAC0154 and CAC0156 and CAC1820 and CAC3087

4. pep + fru[e] <==> pyr + f1p
   Phosphoenolpyruvate [cytoplasm] + D-Fructose [extracellular] <=> Pyruvate [cytoplasm] + D-fructose-1-phosphate [cytoplasm]
   Genes: CAC0233 and CAC0234 and CAC1820 and CAC3087

5. pep + cellb[e] <==> pyr + 6pgg
   Phosphoenolpyruvate [cytoplasm] + CELB [extracellular] <=> Pyruvate [cytoplasm] + cellobiose 6-phoshate [cytoplasm]
   Genes: CAC0383 and CAC0384 and CAC0386

6. pep + sucr[e] <==> pyr + suc6p
   Phosphoenolpyruvate [cytoplasm] + Sucrose [extracellular] <=> Pyruvate [cytoplasm] + 6-Phosphosucrose [cytoplasm]
   Genes: CAC0423 and CAC1820 and CAC3087

7. pep + acgam[e] <==> pyr + acgam6p
   Phosphoenolpyruvate [cytoplasm] + N-Acetyl-D-glucosamine [extracellular] <=> Pyruvate [cytoplasm] + N-Acetyl-D-glucosamine 6-phosphate [cytoplasm]
   Genes: CAC1353 and CAC1820 and CAC3087

8. pep + salcn[e] <==> pyr + salc6p
   Phosphoenolpyruvate [cytoplasm] + Salicin [extracellular] <=> Pyruvate [cytoplasm] + Salicin-6P [cytoplasm]
   Genes: CAC1407

9. pep + arbt[e] <==> pyr + arbt6p
   Phosphoenolpyruvate [cytoplasm] + Ursin [extracellular] <=> Pyruvate [cytoplasm] + Arbutin-6P [cytoplasm]
   Genes: CAC1407

10. pep + galt[e] <==> pyr + galt1p
   Phosphoenolpyruvate [cytoplasm] + Dulcose [extracellular] <=> Pyruvate [cytoplasm] + Galactitol 1-phosphate [cytoplasm]
   Genes: CAC1820 and CAC3087

11. pep + fru[e] <==> pyr + f6p
   Phosphoenolpyruvate [cytoplasm] + D-Fructose [extracellular] <=> Pyruvate [cytoplasm] + D-fructose-6-phosphate [cytoplasm]
   Genes: CAC1820 and CAC3087 Closed in the default model.

12. pep + gam[e] <==> pyr + gam6p
   Phosphoenolpyruvate [cytoplasm] + GLUM [extracellular] <=> Pyruvate [cytoplasm] + D-Glucosamine phosphate [cytoplasm]
   Genes: CAC1820 and CAC3087

13. pep + acmana[e] <==> pyr + acmanap
   Phosphoenolpyruvate [cytoplasm] + N-Acetyl-D-mannosamine [extracellular] <=> Pyruvate [cytoplasm] + N-Acetylmannosamine 6-phosphate [cytoplasm]
   Genes: CAC1820 and CAC3087

14. pep + tre[e] <==> pyr + tre6p
   Phosphoenolpyruvate [cytoplasm] + TRHL [extracellular] <=> Pyruvate [cytoplasm] + Trehalose 6-phosphate [cytoplasm]
   Genes: CAC1820 and CAC3087

15. pep + sbt-D[e] <==> pyr + sbt6p
   Phosphoenolpyruvate [cytoplasm] + Sorbitol [extracellular] <=> Pyruvate [cytoplasm] + Sorbitol 6-phosphate [cytoplasm]
   Genes: CAC1820 and CAC3087

16. pep + lcts[e] <==> pyr + Lac6p
   Phosphoenolpyruvate [cytoplasm] + LACT [extracellular] <=> Pyruvate [cytoplasm] + Lactose-6-phosphate [cytoplasm]
   Genes: CAC2964 and CAC2965

17. pep + man[e] <==> pyr + man6p
   Phosphoenolpyruvate [cytoplasm] + D-Mannose [extracellular] <=> Pyruvate [cytoplasm] + D-mannose-6-phosphate [cytoplasm]
   Genes: CAP0066 and CAP0067 and CAP0068 and CAC1820 and CAC3087

18. h2o + atp + mobd[e] --> adp + pi + h + mobd
   H2O [cytoplasm] + ATP [cytoplasm] + Molybdate [extracellular] => H+ [cytoplasm] + Phosphate [cytoplasm] + ADP [cytoplasm] + Molybdate [cytoplasm]
   Genes: CAC0252 and CAC0280 and CAC0281

19. h2o + atp + cellb[e] --> adp + pi + (1) h + cellb
   H2O [cytoplasm] + ATP [cytoplasm] + CELB [extracellular] => H+ [cytoplasm] + Phosphate [cytoplasm] + ADP [cytoplasm] + CELB [cytoplasm]
   Genes: CAC0383 and CAC0384 and CAC0386 Closed in the default model.

20. cl[e] <==> cl
   Cl- [extracellular] <=> Cl- [cytoplasm]
   Genes: CAC0442

21. nh4[e] <==> nh4
   NH3 [extracellular] <=> NH3 [cytoplasm]
   Genes: CAC0682

22. h[e] + melib[e] <==> h + melib
   H+ [extracellular] + Melibiose [extracellular] <=> H+ [cytoplasm] + Melibiose [cytoplasm]
   Genes: CAC0694

23. h + na1[e] <==> h[e] + na1
   H+ [cytoplasm] + Na+ [extracellular] <=> H+ [extracellular] + Na+ [cytoplasm]
   Genes: CAC0744

24. (3) h[e] + (2) na1 <==> (3) h + (2) na1[e]
   3 H+ [extracellular] + 2 Na+ [cytoplasm] <=> 3 H+ [cytoplasm] + 2 Na+ [extracellular]
   Genes: CAC0744 and CAP0140 Closed in the default model.

25. h2o + atp + ferrich[e] --> adp + pi + h + ferrich
   H2O [cytoplasm] + ATP [cytoplasm] + Ferrichrome [extracellular] => H+ [cytoplasm] + Phosphate [cytoplasm] + ADP [cytoplasm] + Ferrichrome [cytoplasm]
   Genes: CAC0789 and CAC0790 and CAC0791

26. h2o + atp + spmd[e] --> adp + pi + h + spmd
   H2O [cytoplasm] + ATP [cytoplasm] + Spermidine [extracellular] => H+ [cytoplasm] + Phosphate [cytoplasm] + ADP [cytoplasm] + Spermidine [cytoplasm]
   Genes: CAC0837 and CAC0838 and CAC0839 and CAC0840

27. h2o + atp + ptrc[e] --> adp + pi + h + ptrc
   H2O [cytoplasm] + ATP [cytoplasm] + Putrescine [extracellular] => H+ [cytoplasm] + Phosphate [cytoplasm] + ADP [cytoplasm] + Putrescine [cytoplasm]
   Genes: CAC0837 and CAC0838 and CAC0839 and CAC0840

28. h[e] + xan[e] --> h + xan
   H+ [extracellular] + XAN [extracellular] => H+ [cytoplasm] + XAN [cytoplasm]
   Genes: CAC0872 and CAC2772 and CAC2820

29. h2o + atp + cys-L[e] --> adp + pi + h + cys-L
   H2O [cytoplasm] + ATP [cytoplasm] + L-Cysteine [extracellular] => H+ [cytoplasm] + Phosphate [cytoplasm] + ADP [cytoplasm] + L-Cysteine [cytoplasm]
   Genes: CAC0880

30. h2o + atp + metox[e] --> adp + pi + h + metox
   H2O [cytoplasm] + ATP [cytoplasm] + L-Methionine S-oxide [extracellular] => H+ [cytoplasm] + Phosphate [cytoplasm] + L-Methionine S-oxide [cytoplasm] + ADP [cytoplasm]
   Genes: CAC0984 and CAC0985 and CAC0986

31. h2o + atp + metox-R[e] --> adp + pi + h + metox-R
   H2O [cytoplasm] + ATP [cytoplasm] + L-methionine R-oxide [extracellular] => H+ [cytoplasm] + Phosphate [cytoplasm] + ADP [cytoplasm] + L-methionine R-oxide [cytoplasm]
   Genes: CAC0984 and CAC0985 and CAC0986

32. h2o + atp + met-D[e] --> adp + pi + h + met-D
   H2O [cytoplasm] + ATP [cytoplasm] + D-Methionine [extracellular] => H+ [cytoplasm] + Phosphate [cytoplasm] + ADP [cytoplasm] + D-Methionine [cytoplasm]
   Genes: CAC0984 and CAC0985 and CAC0986

33. h2o + atp + met-L[e] --> adp + pi + met-L + h
   H2O [cytoplasm] + ATP [cytoplasm] + L-Methionine [extracellular] => H+ [cytoplasm] + Phosphate [cytoplasm] + L-Methionine [cytoplasm] + ADP [cytoplasm]
   Genes: CAC0984 and CAC0985 and CAC0986

34. h2o + atp + fe2[e] --> adp + pi + h + fe2
   H2O [cytoplasm] + ATP [cytoplasm] + Fe2+ [extracellular] => H+ [cytoplasm] + Phosphate [cytoplasm] + Fe2+ [cytoplasm] + ADP [cytoplasm]
   Genes: CAC1031 or CAC0448

35. glyc <==> glyc[e]
   Glycerol [cytoplasm] <=> Glycerol [extracellular]
   Genes: CAC1319 or CAC0770

36. h[e] + gal[e] <==> h + gal
   H+ [extracellular] + Galactose [extracellular] <=> H+ [cytoplasm] + Galactose [cytoplasm]
   Genes: CAC1339 or CAC1345

37. h[e] + arab-L[e] <==> h + arab-L
   H+ [extracellular] + L-Arabinose [extracellular] <=> H+ [cytoplasm] + L-Arabinose [cytoplasm]
   Genes: CAC1339 or CAC1345

38. h[e] + xyl-D[e] <==> h + xyl-D
   H+ [extracellular] + Xylose [extracellular] <=> H+ [cytoplasm] + Xylose [cytoplasm]
   Genes: CAC1339 or CAC1345 or CAC3422 or CAC3451

39. h2o + atp + btn[e] --> adp + pi + h + btn
   H2O [cytoplasm] + ATP [cytoplasm] + BIOT [extracellular] => H+ [cytoplasm] + Phosphate [cytoplasm] + ADP [cytoplasm] + BIOT [cytoplasm]
   Genes: CAC1360 or CAC3456 or CAC0211

40. h2o + atp + rib-D[e] --> adp + pi + (1) h + rib-D
   H2O [cytoplasm] + ATP [cytoplasm] + D-Ribose [extracellular] => H+ [cytoplasm] + Phosphate [cytoplasm] + ADP [cytoplasm] + D-Ribose [cytoplasm]
   Genes: CAC1453

41. ser-L[e] + h[e] <==> ser-L + h
   H+ [extracellular] + L-Serine [extracellular] <=> L-Serine [cytoplasm] + H+ [cytoplasm]
   Genes: CAC1472 or CAC0727

42. gly[e] + h[e] <==> gly + h
   H+ [extracellular] + Glycine [extracellular] <=> Glycine [cytoplasm] + H+ [cytoplasm]
   Genes: CAC1472 or CAC0727

43. h[e] + ser-D[e] <==> h + ser-D
   H+ [extracellular] + D-Serine [extracellular] <=> H+ [cytoplasm] + D-Serine [cytoplasm]
   Genes: CAC1472 or CAC0727

44. h[e] + ala-D[e] <==> h + ala-D
   H+ [extracellular] + D-Alanine [extracellular] <=> H+ [cytoplasm] + D-Alanine [cytoplasm]
   Genes: CAC1472 or CAC0727

45. h2o + atp + gly[e] --> adp + pi + gly + (1) h
   H2O [cytoplasm] + ATP [cytoplasm] + Glycine [extracellular] => Glycine [cytoplasm] + H+ [cytoplasm] + Phosphate [cytoplasm] + ADP [cytoplasm]
   Genes: CAC1473 and CAC1474 and CAC1475 and CAC1476 Closed in the default model.

46. for[e] + h --> for + h[e]
   H+ [cytoplasm] + Formate [extracellular] => H+ [extracellular] + Formate [cytoplasm]
   Genes: CAC1512

47. h[e] + no2[e] <==> h + no2
   H+ [extracellular] + Nitrite [extracellular] <=> H+ [cytoplasm] + Nitrite [cytoplasm]
   Genes: CAC1512

48. mal-L[e] + na1[e] <==> mal-L + na1
   Na+ [extracellular] + L-Malate [extracellular] <=> L-Malate [cytoplasm] + Na+ [cytoplasm]
   Genes: CAC1590 Closed in the default model.

49. h[e] + mal-L[e] <==> h + mal-L
   H+ [extracellular] + L-Malate [extracellular] <=> H+ [cytoplasm] + L-Malate [cytoplasm]
   Genes: CAC1590 Closed in the default model.

50. h[e] + ile-L[e] <==> h + ile-L
   H+ [extracellular] + L-Isoleucine [extracellular] <=> H+ [cytoplasm] + L-Isoleucine [cytoplasm]
   Genes: CAC1610

51. h[e] + val-L[e] <==> h + val-L
   H+ [extracellular] + L-Valine [extracellular] <=> H+ [cytoplasm] + L-Valine [cytoplasm]
   Genes: CAC1610

52. h[e] + leu-L[e] <==> h + leu-L
   H+ [extracellular] + L-Leucine [extracellular] <=> H+ [cytoplasm] + L-Leucine [cytoplasm]
   Genes: CAC1610

53. h2o + atp + pi[e] <==> adp + (2) pi + h
   H2O [cytoplasm] + ATP [cytoplasm] + Phosphate [extracellular] <=> H+ [cytoplasm] + 2 Phosphate [cytoplasm] + ADP [cytoplasm]
   Genes: CAC1705 and CAC1706 and CAC1708 and CAC1707 Closed in the default model.

54. glu-L[e] + h[e] <==> glu-L + h
   H+ [extracellular] + L-Glutamate [extracellular] <=> H+ [cytoplasm] + L-Glutamate [cytoplasm]
   Genes: CAC1783

55. glu-L[e] + na1[e] <==> glu-L + na1
   Na+ [extracellular] + L-Glutamate [extracellular] <=> L-Glutamate [cytoplasm] + Na+ [cytoplasm]
   Genes: CAC1783 Closed in the default model.

56. mg2[e] --> mg2
   Mg [extracellular] => Mg [cytoplasm]
   Genes: CAC1852

57. cobalt2[e] --> cobalt2
   Co2+ [extracellular] => Co2+ [cytoplasm]
   Genes: CAC1852

58. h[e] + ura[e] <==> h + ura
   H+ [extracellular] + Uracil [extracellular] <=> H+ [cytoplasm] + Uracil [cytoplasm]
   Genes: CAC2112

59. h[e] + thr-L --> h + thr-L[e]
   H+ [extracellular] + L-Threonine [cytoplasm] => H+ [cytoplasm] + L-Threonine [extracellular]
   Genes: CAC2265

60. h2o + atp + met-L-ala-L[e] --> adp + pi + h + met-L-ala-L
   H2O [cytoplasm] + ATP [cytoplasm] + met-L-ala-L [extracellular] => H+ [cytoplasm] + Phosphate [cytoplasm] + ADP [cytoplasm] + met-L-ala-L [cytoplasm]
   Genes: CAC2374 and CAC2375 and CAC2377 or CAC3179 or CAC3182 or CAC0176 and CAC0178 and CAC0179 and CAC0180 or CAC3628 and CAC3629 and CAC3630 and CAC3631 and CAC3632 and CAC3634 and CAC3635 and CAC3636 and CAC3637 and CAC3638 or CAC3641 and CAC3642 and CAC3643 and CAC3644

61. h2o + atp + gly-asp-L[e] --> adp + pi + h + gly-asp-L
   H2O [cytoplasm] + ATP [cytoplasm] + gly-asp-L [extracellular] => H+ [cytoplasm] + Phosphate [cytoplasm] + ADP [cytoplasm] + gly-asp-L [cytoplasm]
   Genes: CAC2374 and CAC2375 and CAC2377 or CAC3179 or CAC3182 or CAC0176 and CAC0178 and CAC0179 and CAC0180 or CAC3628 and CAC3629 and CAC3630 and CAC3631 and CAC3632 and CAC3634 and CAC3635 and CAC3636 and CAC3637 and CAC3638 or CAC3641 and CAC3642 and CAC3643 and CAC3644

62. h2o + atp + ala-L-leu-L[e] --> adp + pi + h + ala-L-leu-L
   H2O [cytoplasm] + ATP [cytoplasm] + Ala-Leu [extracellular] => H+ [cytoplasm] + Phosphate [cytoplasm] + ADP [cytoplasm] + Ala-Leu [cytoplasm]
   Genes: CAC2374 and CAC2375 and CAC2377 or CAC3179 or CAC3182 or CAC0176 and CAC0178 and CAC0179 and CAC0180 or CAC3628 and CAC3629 and CAC3630 and CAC3631 and CAC3632 and CAC3634 and CAC3635 and CAC3636 and CAC3637 and CAC3638 or CAC3641 and CAC3642 and CAC3643 and CAC3644

63. h2o + atp + gly-cys-L[e] --> adp + pi + gly-cys-L + h
   H2O [cytoplasm] + ATP [cytoplasm] + Gly-Cys [extracellular] => H+ [cytoplasm] + Phosphate [cytoplasm] + ADP [cytoplasm] + Gly-Cys [cytoplasm]
   Genes: CAC2374 and CAC2375 and CAC2377 or CAC3179 or CAC3182 or CAC0176 and CAC0178 and CAC0179 and CAC0180 or CAC3628 and CAC3629 and CAC3630 and CAC3631 and CAC3632 and CAC3634 and CAC3635 and CAC3636 and CAC3637 and CAC3638 or CAC3641 and CAC3642 and CAC3643 and CAC3644

64. h2o + atp + L-alagly[e] --> adp + pi + h + L-alagly
   H2O [cytoplasm] + ATP [cytoplasm] + L-alanylglycine [extracellular] => H+ [cytoplasm] + Phosphate [cytoplasm] + ADP [cytoplasm] + L-alanylglycine [cytoplasm]
   Genes: CAC2374 and CAC2375 and CAC2377 or CAC3179 or CAC3182 or CAC0176 and CAC0178 and CAC0179 and CAC0180 or CAC3628 and CAC3629 and CAC3630 and CAC3631 and CAC3632 and CAC3634 and CAC3635 and CAC3636 and CAC3637 and CAC3638 or CAC3641 and CAC3642 and CAC3643 and CAC3644

65. h2o + atp + gly-met-L[e] --> adp + pi + h + gly-met-L
   H2O [cytoplasm] + ATP [cytoplasm] + Gly-Met [extracellular] => H+ [cytoplasm] + Phosphate [cytoplasm] + ADP [cytoplasm] + Gly-Met [cytoplasm]
   Genes: CAC2374 and CAC2375 and CAC2377 or CAC3179 or CAC3182 or CAC0176 and CAC0178 and CAC0179 and CAC0180 or CAC3628 and CAC3629 and CAC3630 and CAC3631 and CAC3632 and CAC3634 and CAC3635 and CAC3636 and CAC3637 and CAC3638 or CAC3641 and CAC3642 and CAC3643 and CAC3644

66. h2o + atp + Gly-Tyr[e] --> adp + pi + Gly-Tyr + h
   H2O [cytoplasm] + ATP [cytoplasm] + Gly-Tyr [extracellular] => H+ [cytoplasm] + Phosphate [cytoplasm] + ADP [cytoplasm] + Gly-Tyr [cytoplasm]
   Genes: CAC2374 and CAC2375 and CAC2377 or CAC3179 or CAC3182 or CAC0176 and CAC0178 and CAC0179 and CAC0180 or CAC3628 and CAC3629 and CAC3630 and CAC3631 and CAC3632 and CAC3634 and CAC3635 and CAC3636 and CAC3637 and CAC3638 or CAC3641 and CAC3642 and CAC3643 and CAC3644

67. h2o + atp + ala-L-his-L[e] --> adp + pi + h + ala-L-his-L
   H2O [cytoplasm] + ATP [cytoplasm] + Ala-His [extracellular] => H+ [cytoplasm] + Phosphate [cytoplasm] + ADP [cytoplasm] + Ala-His [cytoplasm]
   Genes: CAC2374 and CAC2375 and CAC2377 or CAC3179 or CAC3182 or CAC0176 and CAC0178 and CAC0179 and CAC0180 or CAC3628 and CAC3629 and CAC3630 and CAC3631 and CAC3632 and CAC3634 and CAC3635 and CAC3636 and CAC3637 and CAC3638 or CAC3641 and CAC3642 and CAC3643 and CAC3644

68. h2o + atp + gly-glu-L[e] --> adp + pi + h + gly-glu-L
   H2O [cytoplasm] + ATP [cytoplasm] + gly-glu-L [extracellular] => H+ [cytoplasm] + Phosphate [cytoplasm] + ADP [cytoplasm] + gly-glu-L [cytoplasm]
   Genes: CAC2374 and CAC2375 and CAC2377 or CAC3179 or CAC3182 or CAC0176 and CAC0178 and CAC0179 and CAC0180 or CAC3628 and CAC3629 and CAC3630 and CAC3631 and CAC3632 and CAC3634 and CAC3635 and CAC3636 and CAC3637 and CAC3638 or CAC3641 and CAC3642 and CAC3643 and CAC3644

69. h2o + atp + gly-leu-L[e] --> adp + pi + gly-leu-L + h
   H2O [cytoplasm] + ATP [cytoplasm] + Gly-Leu [extracellular] => H+ [cytoplasm] + Phosphate [cytoplasm] + ADP [cytoplasm] + Gly-Leu [cytoplasm]
   Genes: CAC2374 and CAC2375 and CAC2377 or CAC3179 or CAC3182 or CAC0176 and CAC0178 and CAC0179 and CAC0180 or CAC3628 and CAC3629 and CAC3630 and CAC3631 and CAC3632 and CAC3634 and CAC3635 and CAC3636 and CAC3637 and CAC3638 or CAC3641 and CAC3642 and CAC3643 and CAC3644

70. h2o + atp + ala-L-asp-L[e] --> adp + pi + h + ala-L-asp-L
   H2O [cytoplasm] + ATP [cytoplasm] + ala-L-asp-L [extracellular] => H+ [cytoplasm] + Phosphate [cytoplasm] + ADP [cytoplasm] + ala-L-asp-L [cytoplasm]
   Genes: CAC2374 and CAC2375 and CAC2377 or CAC3179 or CAC3182 or CAC0176 and CAC0178 and CAC0179 and CAC0180 or CAC3628 and CAC3629 and CAC3630 and CAC3631 and CAC3632 and CAC3634 and CAC3635 and CAC3636 and CAC3637 and CAC3638 or CAC3641 and CAC3642 and CAC3643 and CAC3644

71. h2o + atp + cgly[e] --> adp + pi + h + cgly
   H2O [cytoplasm] + ATP [cytoplasm] + Cys-Gly [extracellular] => H+ [cytoplasm] + Phosphate [cytoplasm] + ADP [cytoplasm] + Cys-Gly [cytoplasm]
   Genes: CAC2374 and CAC2375 and CAC2377 or CAC3179 or CAC3182 or CAC0176 and CAC0178 and CAC0179 and CAC0180 or CAC3628 and CAC3629 and CAC3630 and CAC3631 and CAC3632 and CAC3634 and CAC3635 and CAC3636 and CAC3637 and CAC3638 or CAC3641 and CAC3642 and CAC3643 and CAC3644

72. h2o + atp + gly-phe-L[e] --> adp + pi + gly-phe-L + h
   H2O [cytoplasm] + ATP [cytoplasm] + Gly-Phe [extracellular] => H+ [cytoplasm] + Phosphate [cytoplasm] + ADP [cytoplasm] + Gly-Phe [cytoplasm]
   Genes: CAC2374 and CAC2375 and CAC2377 or CAC3179 or CAC3182 or CAC0176 and CAC0178 and CAC0179 and CAC0180 or CAC3628 and CAC3629 and CAC3630 and CAC3631 and CAC3632 and CAC3634 and CAC3635 and CAC3636 and CAC3637 and CAC3638 or CAC3641 and CAC3642 and CAC3643 and CAC3644

73. h2o + atp + ala-L-Thr-L[e] --> adp + pi + h + ala-L-Thr-L
   H2O [cytoplasm] + ATP [cytoplasm] + ala-L-Thr-L [extracellular] => H+ [cytoplasm] + Phosphate [cytoplasm] + ADP [cytoplasm] + ala-L-Thr-L [cytoplasm]
   Genes: CAC2374 and CAC2375 and CAC2377 or CAC3179 or CAC3182 or CAC0176 and CAC0178 and CAC0179 and CAC0180 or CAC3628 and CAC3629 and CAC3630 and CAC3631 and CAC3632 and CAC3634 and CAC3635 and CAC3636 and CAC3637 and CAC3638 or CAC3641 and CAC3642 and CAC3643 and CAC3644

74. h2o + atp + ala-L-glu-L[e] --> adp + pi + h + ala-L-glu-L
   H2O [cytoplasm] + ATP [cytoplasm] + ala-L-glu-L [extracellular] => H+ [cytoplasm] + Phosphate [cytoplasm] + ADP [cytoplasm] + ala-L-glu-L [cytoplasm]
   Genes: CAC2374 and CAC2375 and CAC2377 or CAC3179 or CAC3182 or CAC0176 and CAC0178 and CAC0179 and CAC0180 or CAC3628 and CAC3629 and CAC3630 and CAC3631 and CAC3632 and CAC3634 and CAC3635 and CAC3636 and CAC3637 and CAC3638 or CAC3641 and CAC3642 and CAC3643 and CAC3644

75. h2o + atp + gly-gln-L[e] --> adp + pi + h + gly-gln-L
   H2O [cytoplasm] + ATP [cytoplasm] + Gly-Gln [extracellular] => H+ [cytoplasm] + Phosphate [cytoplasm] + ADP [cytoplasm] + Gly-Gln [cytoplasm]
   Genes: CAC2374 and CAC2375 and CAC2377 or CAC3179 or CAC3182 or CAC0176 and CAC0178 and CAC0179 and CAC0180 or CAC3628 and CAC3629 and CAC3630 and CAC3631 and CAC3632 and CAC3634 and CAC3635 and CAC3636 and CAC3637 and CAC3638 or CAC3641 and CAC3642 and CAC3643 and CAC3644

76. h2o + atp + gly-pro-L[e] --> adp + pi + h + gly-pro-L
   H2O [cytoplasm] + ATP [cytoplasm] + gly-pro-L [extracellular] => H+ [cytoplasm] + Phosphate [cytoplasm] + ADP [cytoplasm] + gly-pro-L [cytoplasm]
   Genes: CAC2374 and CAC2375 and CAC2377 or CAC3179 or CAC3182 or CAC0176 and CAC0178 and CAC0179 and CAC0180 or CAC3628 and CAC3629 and CAC3630 and CAC3631 and CAC3632 and CAC3634 and CAC3635 and CAC3636 and CAC3637 and CAC3638 or CAC3641 and CAC3642 and CAC3643 and CAC3644

77. h2o + atp + gly-asn-L[e] --> adp + pi + h + gly-asn-L
   H2O [cytoplasm] + ATP [cytoplasm] + gly-asn-L [extracellular] => H+ [cytoplasm] + Phosphate [cytoplasm] + ADP [cytoplasm] + gly-asn-L [cytoplasm]
   Genes: CAC2374 and CAC2375 and CAC2377 or CAC3179 or CAC3182 or CAC0176 and CAC0178 and CAC0179 and CAC0180 or CAC3628 and CAC3629 and CAC3630 and CAC3631 and CAC3632 and CAC3634 and CAC3635 and CAC3636 and CAC3637 and CAC3638 or CAC3641 and CAC3642 and CAC3643 and CAC3644

78. h2o + atp + ala-L-gln-L[e] --> adp + pi + h + ala-L-gln-L
   H2O [cytoplasm] + ATP [cytoplasm] + Ala-Gln [extracellular] => H+ [cytoplasm] + Phosphate [cytoplasm] + ADP [cytoplasm] + Ala-Gln [cytoplasm]
   Genes: CAC2374 and CAC2375 and CAC2377 or CAC3179 or CAC3182 or CAC0176 and CAC0178 and CAC0179 and CAC0180 or CAC3628 and CAC3629 and CAC3630 and CAC3631 and CAC3632 and CAC3634 and CAC3635 and CAC3636 and CAC3637 and CAC3638 or CAC3641 and CAC3642 and CAC3643 and CAC3644

79. h2o + atp + Vitamin B12[e] --> adp + pi + h + Vitamin B12
   H2O [cytoplasm] + ATP [cytoplasm] + Vitamin B12 [extracellular] => H+ [cytoplasm] + Phosphate [cytoplasm] + ADP [cytoplasm] + Vitamin B12 [cytoplasm]
   Genes: CAC2441 and CAC2442 and CAC2443

80. h2o + atp + cbl1[e] --> adp + pi + h + cbl1
   H2O [cytoplasm] + ATP [cytoplasm] + Cbl [extracellular] => H+ [cytoplasm] + Phosphate [cytoplasm] + ADP [cytoplasm] + Cbl [cytoplasm]
   Genes: CAC2441 and CAC2442 and CAC2443

81. h2o + atp + cbl2[e] --> adp + pi + h + cbl2
   H2O [cytoplasm] + ATP [cytoplasm] + Vitamin B12r [extracellular] => H+ [cytoplasm] + Phosphate [cytoplasm] + ADP [cytoplasm] + Vitamin B12r [cytoplasm]
   Genes: CAC2441 and CAC2442 and CAC2443

82. h[e] + etha[e] --> h + etha
   H+ [extracellular] + Aminoethanol [extracellular] => H+ [cytoplasm] + Aminoethanol [cytoplasm]
   Genes: CAC2719

83. h[e] + hxan[e] <==> h + hxan
   H+ [extracellular] + HYXN [extracellular] <=> H+ [cytoplasm] + HYXN [cytoplasm]
   Genes: CAC2772 or CAC2820

84. h[e] + ribflv[e] <==> h + ribflv
   H+ [extracellular] + Riboflavin [extracellular] <=> H+ [cytoplasm] + Riboflavin [cytoplasm]
   Genes: CAC2841

85. h2o + atp + glyb[e] --> adp + pi + h + glyb
   H2O [cytoplasm] + ATP [cytoplasm] + BET [extracellular] => H+ [cytoplasm] + Phosphate [cytoplasm] + ADP [cytoplasm] + BET [cytoplasm]
   Genes: CAC2849

86. h2o + atp + pro-L[e] --> adp + pi + h + pro-L
   H2O [cytoplasm] + ATP [cytoplasm] + L-Proline [extracellular] => H+ [cytoplasm] + Phosphate [cytoplasm] + ADP [cytoplasm] + L-Proline [cytoplasm]
   Genes: CAC2849

87. adp + pi + (3) h[e] <==> h2o + atp + (2) h
   Phosphate [cytoplasm] + 3 H+ [extracellular] + ADP [cytoplasm] <=> 2 H+ [cytoplasm] + H2O [cytoplasm] + ATP [cytoplasm]
   Genes: CAC2864 and CAC2865 and CAC2866 and CAC2867 and CAC2868 and CAC2869 and CAC2870 and CAC2871 Closed in the default model.

88. adp + pi + (4) h[e] <==> h2o + atp + (3) h
   Phosphate [cytoplasm] + 4 H+ [extracellular] + ADP [cytoplasm] <=> 3 H+ [cytoplasm] + H2O [cytoplasm] + ATP [cytoplasm]
   Genes: CAC2864 and CAC2865 and CAC2866 and CAC2867 and CAC2868 and CAC2869 and CAC2870 and CAC2871

89. pi[e] + na1[e] --> pi + na1
   Na+ [extracellular] + Phosphate [extracellular] => Phosphate [cytoplasm] + Na+ [cytoplasm]
   Genes: CAC3093 Closed in the default model.

90. pi + h --> pi[e] + h[e]
   H+ [cytoplasm] + Phosphate [cytoplasm] <=> H+ [extracellular] + Phosphate [extracellular]
   Genes: CAC3093

91. h2o + atp + glyc3p[e] --> adp + pi + h + glyc3p
   H2O [cytoplasm] + ATP [cytoplasm] + Glycerol-3-phosphate [extracellular] => H+ [cytoplasm] + Phosphate [cytoplasm] + ADP [cytoplasm] + Glycerol-3-phosphate [cytoplasm]
   Genes: CAC3237 or CAC0427 and CAC0428 and CAC0429

92. mn2[e] + h[e] --> mn2 + h
   H+ [extracellular] + Mn2+ [extracellular] => H+ [cytoplasm] + Mn2+ [cytoplasm]
   Genes: CAC3329 or CAP0063 or CAC0628 or CAC0685

93. pep + malt[e] <==> pyr + malt6p
   Phosphoenolpyruvate [cytoplasm] + Maltose [extracellular] => Pyruvate [cytoplasm] + maltose-6-phosphate [cytoplasm]
   Genes: CAC3425 and CAC1820 and CAC3087 or CAC0532 and CAC1820 and CAC3087

94. glc-D[e] + pep <==> pyr + g6p
   Phosphoenolpyruvate [cytoplasm] + D-Glucose [extracellular] => Pyruvate [cytoplasm] + D-glucose-6-phosphate [cytoplasm]
   Genes: CAC3425 and CAC3427 and CAC1820 and CAC3087 or CAC0532 and CAC1820 and CAC3087 or CAC0570 or CAC1354

95. adp + pi + (1) h + na1[e] <==> h2o + atp + na1
   H+ [cytoplasm] + Phosphate [cytoplasm] + ADP [cytoplasm] + Na+ [extracellular] <=> H2O [cytoplasm] + ATP [cytoplasm] + Na+ [cytoplasm]
   Genes: CAC3550 and CAC3551 Closed in the default model.

96. h[e] + idon-L[e] <==> h + idon-L
   H+ [extracellular] + L-Idonate [extracellular] <=> H+ [cytoplasm] + L-Idonate [cytoplasm]
   Genes: CAC3605

97. h[e] + glcn[e] <==> h + glcn
   H+ [extracellular] + GLCN [extracellular] <=> H+ [cytoplasm] + GLCN [cytoplasm]
   Genes: CAC3605

98. trp-L[e] + h[e] <==> trp-L + h
   H+ [extracellular] + L-Tryptophan [extracellular] <=> H+ [cytoplasm] + L-Tryptophan [cytoplasm]
   Genes: CAC3617

99. sprm[e] --> sprm
   Spermine [extracellular] => Spermine [cytoplasm]
   Genes: CAC3654

100. h2o + atp + arab-L[e] --> adp + pi + h + arab-L
   H2O [cytoplasm] + ATP [cytoplasm] + L-Arabinose [extracellular] => H+ [cytoplasm] + Phosphate [cytoplasm] + ADP [cytoplasm] + L-Arabinose [cytoplasm]
   Genes: CAC3670 and CAC3671 and CAC3672 Closed in the default model.

101. h2o + atp + malt[e] --> adp + pi + h + malt
   H2O [cytoplasm] + ATP [cytoplasm] + Maltose [extracellular] => H+ [cytoplasm] + Phosphate [cytoplasm] + ADP [cytoplasm] + Maltose [cytoplasm]
   Genes: CAC3670 and CAC3671 and CAC3672

102. h2o + atp + k[e] --> adp + pi + h + k
   H2O [cytoplasm] + K+ [extracellular] + ATP [cytoplasm] => H+ [cytoplasm] + Phosphate [cytoplasm] + K+ [cytoplasm] + ADP [cytoplasm]
   Genes: CAC3680 and CAC3681 and CAC3682 Closed in the default model.

103. k[e] <==> k
   K+ [extracellular] <=> K+ [cytoplasm]
   Genes: CAC3726 Closed in the default model.

104. but[e] + aacoa -->  btcoa + acac
   Acetoacetyl-CoA [cytoplasm] + Butyrate [extracellular] => Butyryl-CoA [cytoplasm] + Acetoacetate [cytoplasm]
   Genes: CAP0163 and CAP0164 Closed in the default model.

105. h2o + atp + glc-D[e] --> adp + pi + glc-D + (1) h
   H2O [cytoplasm] + ATP [cytoplasm] + D-Glucose [extracellular] => H+ [cytoplasm] + Phosphate [cytoplasm] + ADP [cytoplasm] + D-Glucose [cytoplasm]

106. h2o + atp + so4[e] --> adp + pi + so4 + (1) h
   H2O [cytoplasm] + ATP [cytoplasm] + Sulfate [extracellular] => H+ [cytoplasm] + Phosphate [cytoplasm] + ADP [cytoplasm] + Sulfate [cytoplasm] Closed in the default model.

107. so4[e] + h[e] <==> so4 + h
   H+ [extracellular] + Sulfate [extracellular] <=> H+ [cytoplasm] + Sulfate [cytoplasm]

108. h2o + atp + ca2[e] --> adp + pi + ca2 + h
   H2O [cytoplasm] + ATP [cytoplasm] + Ca2+ [extracellular] => H+ [cytoplasm] + Phosphate [cytoplasm] + ADP [cytoplasm] + Ca2+ [cytoplasm]

109. h2o + atp + mg2[e] --> adp + pi + h + mg2
   H2O [cytoplasm] + ATP [cytoplasm] + Mg [extracellular] => H+ [cytoplasm] + Phosphate [cytoplasm] + ADP [cytoplasm] + Mg [cytoplasm]

110. h2o + atp + actn-R --> adp + pi + (1) h + actn-R[e]
   H2O [cytoplasm] + ATP [cytoplasm] + ACTN [cytoplasm] => H+ [cytoplasm] + Phosphate [cytoplasm] + ADP [cytoplasm] + ACTN [extracellular]

111. h2o + atp + fe3[e] --> adp + pi + h + fe3
   H2O [cytoplasm] + ATP [cytoplasm] + fe3 [extracellular] => H+ [cytoplasm] + Phosphate [cytoplasm] + ADP [cytoplasm] + fe3 [cytoplasm]

112. h2o <==> h2o[e]
   H2O [cytoplasm] <=> H2O [extracellular]

113. o2[e] <==> o2
   O2 [extracellular] <=> O2 [cytoplasm]

114. co2[e] <==> co2
   CO2 [extracellular] <=> CO2 [cytoplasm]

115. nh4[e] + (1) h <==> nh4 + (1) h[e]
   H+ [cytoplasm] + NH3 [extracellular] <=> NH3 [cytoplasm] + H+ [extracellular] Closed in the default model.

116. glc-D[e] + h[e] --> glc-D + h
   H+ [extracellular] + D-Glucose [extracellular] => H+ [cytoplasm] + D-Glucose [cytoplasm]

117. ac[e] + h[e] <==> ac + h
   H+ [extracellular] + Acetate [extracellular] <=> H+ [cytoplasm] + Acetate [cytoplasm]

118. succ + h --> succ[e] + h[e]
   H+ [cytoplasm] + Succinate [cytoplasm] => H+ [extracellular] + Succinate [extracellular]

119. h[e] + btn[e] --> h + btn
   H+ [extracellular] + BIOT [extracellular] => H+ [cytoplasm] + BIOT [cytoplasm]

120. h[e] + lac-L[e] <==> h + lac-L
   H+ [extracellular] + L-Lactate [extracellular] <=> H+ [cytoplasm] + L-Lactate [cytoplasm]

121. h[e] + k[e] <==> h + k
   H+ [extracellular] + K+ [extracellular] <=> H+ [cytoplasm] + K+ [cytoplasm]

122. h[e] + but[e] <==> h + but
   H+ [extracellular] + Butyrate [extracellular] <=> H+ [cytoplasm] + Butyrate [cytoplasm]

123. h[e] + thm[e] --> h + thm
   H+ [extracellular] + Thiamin [extracellular] => H+ [cytoplasm] + Thiamin [cytoplasm]

124. h[e] + 4abz[e] --> h + 4abz
   H+ [extracellular] + ABEE [extracellular] => H+ [cytoplasm] + ABEE [cytoplasm]

125. urea[e] <==> urea
   Urea [extracellular] <=> Urea [cytoplasm]

126. acetone + h --> acetone[e] + h[e]
   H+ [cytoplasm] + Acetone [cytoplasm] => H+ [extracellular] + Acetone [extracellular]

127. etoh + h <==> etoh[e] + h[e]
   H+ [cytoplasm] + Ethanol [cytoplasm] <=> H+ [extracellular] + Ethanol [extracellular]

128. n2[e] <==> n2
   N2 [extracellular] <=> N2 [cytoplasm]

129. n-Butanol + h --> n-Butanol[e] + h[e]
   H+ [cytoplasm] + n-Butanol [cytoplasm] => H+ [extracellular] + n-Butanol [extracellular]

130. trdrd[e] --> trdrd
   trdrd [extracellular] => trdrd [cytoplasm]

131. fdxrd[e] --> fdxrd
   Reducedferredoxin [extracellular] => Reducedferredoxin [cytoplasm]

132. h2[e] <==> h2
   H2 [extracellular] <=> H2 [cytoplasm]

133. zn2 + h[e] + k[e] <==> zn2[e] + h + k
   Zn2+ [cytoplasm] + H+ [extracellular] + K+ [extracellular] <=> H+ [cytoplasm] + Zn2+ [extracellular] + K+ [cytoplasm]
   Genes: CAC0087 or CAC2540 Closed in the default model.

134. h2o + atp + zn2[e] --> adp + pi + zn2 + h
   H2O [cytoplasm] + Zn2+ [extracellular] + ATP [cytoplasm] => H+ [cytoplasm] + Phosphate [cytoplasm] + Zn2+ [cytoplasm] + ADP [cytoplasm]
   Genes: CAC1593 and CAC2877 and CAC2878

135. h2o + atp + no3[e] --> adp + pi + (1) h + no3
   H2O [cytoplasm] + ATP [cytoplasm] + Nitrate [extracellular] => H+ [cytoplasm] + Phosphate [cytoplasm] + ADP [cytoplasm] + Nitrate [cytoplasm]
   Genes: CAC0618 and CAC0619 and CAC0620 and CAC1399 and CAC1400 and CAC1401 Closed in the default model.

136. h[e] + no3 --> h + no3[e]
   H+ [extracellular] + Nitrate [cytoplasm] => H+ [cytoplasm] + Nitrate [extracellular]
   Genes: CAC1512

137. akg + na1 --> akg[e] + na1[e]
   2-Oxoglutarate [cytoplasm] + Na+ [cytoplasm] => Na+ [extracellular] + 2-Oxoglutarate [extracellular]
   Genes: CAC1590 Closed in the default model.

138. akg[e] + h[e] <==> akg + h
   H+ [extracellular] + 2-Oxoglutarate [extracellular] <=> H+ [cytoplasm] + 2-Oxoglutarate [cytoplasm]
   Genes: CAC1590

139. lys-L + h[e] --> lys-L[e] + h
   H+ [extracellular] + L-Lysine [cytoplasm] <=> H+ [cytoplasm] + L-Lysine [extracellular]
   Genes: CAC2593

140. lys-L[e] + h[e] --> lys-L + h
   H+ [extracellular] + L-Lysine [extracellular] => H+ [cytoplasm] + L-Lysine [cytoplasm]
   Genes: CAC3164 and CAC3347 Closed in the default model.

141. h2o + atp + cu2[e] --> adp + pi + cu2 + h
   H2O [cytoplasm] + ATP [cytoplasm] + Cu2+ [extracellular] => H+ [cytoplasm] + Phosphate [cytoplasm] + ADP [cytoplasm] + Cu2+ [cytoplasm]
   Genes: CAC3655

142. h2o + atp + cu2 --> adp + pi + cu2[e] + h
   H2O [cytoplasm] + ATP [cytoplasm] + Cu2+ [cytoplasm] => H+ [cytoplasm] + Phosphate [cytoplasm] + ADP [cytoplasm] + Cu2+ [extracellular]
   Genes: CAC3655 Closed in the default model.

Genes: CAC0087, CAC2540, CAC0111, CAC0112, CAC0377, CAC0378, CAC0380, CAC3618, CAC3619, CAC3620, CAC0154, CAC0156, CAC1820, CAC3087, CAC0233, CAC0234, CAC0252, CAC0280, CAC0281, CAC0383, CAC0384, CAC0386, CAC0423, CAC0442, CAC0618, CAC0619, CAC0620, CAC1399, CAC1400, CAC1401, CAC0682, CAC0694, CAC0744, CAP0140, CAC0789, CAC0790, CAC0791, CAC0837, CAC0838, CAC0839, CAC0840, CAC0872, CAC2772, CAC2820, CAC0880, CAC0984, CAC0985, CAC0986, CAC1031, CAC0448, CAC1319, CAC0770, CAC1339, CAC1345, CAC3422, CAC3451, CAC1353, CAC1360, CAC3456, CAC0211, CAC1407, CAC1453, CAC1472, CAC0727, CAC1473, CAC1474, CAC1475, CAC1476, CAC1512, CAC1590, CAC1593, CAC2877, CAC2878, CAC1610, CAC1705, CAC1706, CAC1708, CAC1707, CAC1783, CAC1852, CAC2112, CAC2265, CAC2374, CAC2375, CAC2377, CAC3179, CAC3182, CAC0176, CAC0178, CAC0179, CAC0180, CAC3628, CAC3629, CAC3630, CAC3631, CAC3632, CAC3634, CAC3635, CAC3636, CAC3637, CAC3638, CAC3641, CAC3642, CAC3643, CAC3644, CAC2441, CAC2442, CAC2443, CAC2593, CAC2719, CAC2841, CAC2849, CAC2864, CAC2865, CAC2866, CAC2867, CAC2868, CAC2869, CAC2870, CAC2871, CAC2964, CAC2965, CAC3093, CAC3164, CAC3347, CAC3237, CAC0427, CAC0428, CAC0429, CAC3329, CAP0063, CAC0628, CAC0685, CAC3425, CAC0532, CAC3427, CAC0570, CAC1354, CAC3550, CAC3551, CAC3605, CAC3617, CAC3654, CAC3655, CAC3670, CAC3671, CAC3672, CAC3680, CAC3681, CAC3682, CAC3726, CAP0066, CAP0067, CAP0068, CAP0163, CAP0164